Glyoxylate and dicarboxylate metabolism in Actinobacillus pleuropneumoniae serovar 11 str 56153
Subsystem of AGORA2 Actinobacillus pleuropneumoniae serovar 11 str 56153, a genome-scale metabolic model of Actinobacillus pleuropneumoniae serovar 11 str 56153, version 2.01. It holds 8 reactions and 15 genes.

- 2-Hydroxy-3-oxoadipate + Carbon dioxide <=> 2-Oxoglutarate + glyoxylate + proton in the cytosol. 2-Hydroxy-3-oxoadipate glyoxylate-lyase (carboxylating), encoded by APPSER11_RS09350 or menD.
- glyoxylate + Water + Nicotinamide adenine dinucleotide => 2 proton + Nicotinamide adenine dinucleotide - reduced + oxalate(2-) in the cytosol. Glyoxylate Oxidase, encoded by APPSER11_RS10675 or DRF63_RS10935.
- glyoxylate + proton + Nicotinamide adenine dinucleotide - reduced => glycolate + Nicotinamide adenine dinucleotide in the cytosol. Glycolate dehydrogenase (NAD) (EC 1.1.1.26), encoded by (unknown gene and APPSER11_RS00045) or WP_005609577.1.
- glyoxylate + proton + Nicotinamide adenine dinucleotide phosphate - reduced => glycolate + Nicotinamide adenine dinucleotide phosphate in the cytosol. Glycolate Dehydrogenase (NADP) (EC 1.1.1.79), encoded by unknown gene and APPSER11_RS00045.
- Formate + Nicotinamide adenine dinucleotide => Carbon dioxide + Nicotinamide adenine dinucleotide - reduced in the cytosol. Formate Dehydrogenase (EC 1.2.1.2), encoded by (APPSER11_RS04680 or APPSER11_RS04675) or APPSER11_RS04685 or APPSER11_RS04670.
- ATP + D-glycerate => D-Glycerate 2-phosphate + ADP + proton in the cytosol. Glycerate Kinase (EC 2.7.1.165, 2.7.1.31), encoded by APPSER11_RS07970.
- proton + (S)-lactaldehyde + Nicotinamide adenine dinucleotide - reduced <=> (S)-propane-1,2-diol + Nicotinamide adenine dinucleotide in the cytosol. lacaldehyde reductase (S-propane-1,2-diol forming) (EC 1.1.1.77), encoded by (APPSER11_RS09040 or fucO) or (APPSER11_RS09040 or fucO).
- 2-phosphonatoglycolate(3-) + Water => glycolate + hydrogenphosphate in the cytosol. Phosphoglycolate Phosphatase (EC 3.1.3.18), encoded by APPSER11_RS10085 or DRF63_RS10355.

Genes: APPSER11_RS09350, menD, APPSER11_RS04680, APPSER11_RS04675, APPSER11_RS04685, APPSER11_RS04670, APPSER11_RS10675, DRF63_RS10935, APPSER11_RS07970, APPSER11_RS00045, WP_005609577.1, APPSER11_RS09040, fucO, APPSER11_RS10085, DRF63_RS10355